Nitrogen cycle - Grimontia hollisae
KEGG pathway gho01310
Organism: Grimontia hollisae (Prokaryotes > Bacteria > other Gammaproteobacteria > Grimontia)
Projected from a reference pathway through KEGG orthologs, so not all of it need apply to this organism.
Class: Pathway map

This map is essentially the same as map00910 Nitrogen metabolism, but an emphasis here is how chemical compounds are transformed as a biogeochemical cycle and how different microorganisms are involved in specific transformation processes represented by KEGG module M numbers. They include: nitrogen fixation of converting atmospheric nitrogen to ammonia by diazotrophs, such as Rhizobium and Klebsiella, nitrification or oxidation of ammonia to nitrite and nitrate by denitrifying bacteria, such as Nitrosospira, denitrification or reduction of nitrate ultimately to molecular nitrogen by denitrifying bacteria, such as Pseudomonas, dissimilatory nitrate reduction from nitrate to ammonia by many bacteria including Enterobacteria, and annamox or anaerobic ammonium oxidation for conversion of nitrite and ammonium ion directly to molecular nitrogen by certain Planctomycetota. In the nitrogen cycle, eukaryotes are involved only in the energy-consuming assimilatory nitrate reduction. More details of organism groups responsible for each transformation step can be viewed from Taxonomy mapping.

## Dissimilatory nitrate reduction, nitrate => ammonia (module M00530, partly present)
Step 1: Nitrate => Nitrite. Nitrite + Acceptor + H2O <=> Nitrate + Reduced acceptor (R00798, EC 1.7.99.-). Catalysed by nitrate reductase (cytochrome): AL542_17625; nitrate reductase (cytochrome), electron transfer subunit: AL542_17610. Alternatively: 2 Ferrocytochrome + Nitrate <=> 2 Ferricytochrome + Nitrite + H2O (R03071, EC 1.9.6.1). Catalysed by nitrate reductase (cytochrome): AL542_17625.
Step 2: Nitrite => Ammonia. Reaction R00787 or R05712. No gene is listed for this step.

## Further reactions
- Hydroxylamine => Nitrite. Hydroxylamine + H2O + 4 Ferricytochrome c <=> Nitrite + 4 Ferrocytochrome c + 5 H+ (R10164, EC 1.7.2.6). Catalysed by hydroxylamine dehydrogenase: AL542_00990.
